AGORA2 Enterococcus faecalis TR161: Tyrosine metabolism
Organism: Enterococcus faecalis TR161
5 reactions and 6 genes.

1. 3-Hydroxy-L-Tyrosine Carboxy-Lyase, EC 4.1.1.28
   L-dopa + H+ => CO2 + Dopamine  (cytosol)
   Genes: 1169314.3.637.peg
   MetaNetX MNXR94896

2. prephenate dehydrogenase, EC 1.3.1.12
   NAD+ + Prephenate => 3-(4-hydroxyphenyl)pyruvate + CO2 + NADH  (cytosol)
   Genes: 1169314.3.1532_15.peg
   MetaNetX MNXR4402

3. Tyrosine Transaminase, EC 2.6.1.1, 2.6.1.5, 2.6.1.57, 2.6.1.9
   2-Oxoglutarate + L-tyrosine <=> 3-(4-hydroxyphenyl)pyruvate + L-glutamate  (cytosol)
   Genes: 1169314.3.155_21.peg or 1169314.3.2244_21.peg or 1169314.3.887_21.peg
   KEGG R00734; MetaNetX MNXR105000

4. PrephenateNADP+ oxidoreductase(decarboxylating), EC 1.3.1.13
   NADP+ + Prephenate => 3-(4-hydroxyphenyl)pyruvate + CO2 + NADPH  (cytosol)
   Genes: WQ5_RS10045
   MetaNetX MNXR4403

5. L-Tyrosine Carboxy-Lyase, EC 4.1.1.25, 4.1.1.28
   H+ + L-tyrosine => CO2 + Tyramine  (cytosol)
   Genes: 1169314.3.637.peg
   KEGG R00736; MetaNetX MNXR104990

Genes: 1169314.3.637.peg, 1169314.3.1532_15.peg, WQ5_RS10045, 1169314.3.155_21.peg, 1169314.3.2244_21.peg, 1169314.3.887_21.peg